bin_101 (hariszaf/microbetag): Valine, leucine and isoleucine degradation
Organism: an organism or community that the file does not name
6 reactions and 4 genes.
The model file names no subsystems; reactions are grouped by the subsystem or pathway that their identifiers have in BiGG, VMH, KEGG or MetaCyc, so a group may be only a fragment of its pathway.

- Trans-2-Methylbut-2-enoyl-CoA + H2O → (S)-3-Hydroxy-2-methylbutyryl-CoA in the cytosol. 2 Methylprop 2 enoyl CoA  2 Methylbut 2 enoyl CoA (EC 4.2.1.17), encoded by bin_101_peg_517.
- (S)-3-Hydroxy-2-methylbutyryl-CoA + NAD+ ⇌ 2-Methyl-3-acetoacetyl-CoA + H+ + NADH in the cytosol. 3 hydroxyacyl CoA dehydrogenase  2 Methylacetoacetyl CoA (EC 1.1.1.178, 1.1.1.35), encoded by bin_101_peg_1348.
- 2-Methyl-3-acetoacetyl-CoA + CoA → Acetyl-CoA + Propanoyl-CoA in the cytosol. 2-Methylacetyl-CoA thiolase (EC 2.3.1.16, 2.3.1.9), encoded by bin_101_peg_518.
- 4-Methyl-2-oxopentanoate + CoA + NAD+ ⇌ CO2 + Isovaleryl-CoA + NADH in the cytosol. 2-oxoisovalerate dehydrogenase (acylating; 4-methyl-2-oxopentaoate) (EC 1.2.1.25), encoded by bin_101_peg_1933.
- 3-Methyl-2-oxobutanoate + CoA + NAD+ → CO2 + Isobutyryl-CoA + NADH in the cytosol. 2-oxoisovalerate dehydrogenase (acylating; 3-methyl-2-oxobutanoate) (EC 1.2.1.25), encoded by bin_101_peg_1933.
- (S)-3-Methyl-2-oxopentanoate + CoA + NAD+ → 2-Methylbutanoyl-CoA + CO2 + NADH in the cytosol. 2-oxoisovalerate dehydrogenase (acylating; 3-methyl-2-oxopentanoate) (EC 1.2.1.25), encoded by bin_101_peg_1933.